Cardiolipin Biosynthesis CL(18:1(9Z)/18:2(9Z,12Z)/18:3(6Z,9Z,12Z)/20:4(8Z,11Z,14Z,17Z)) (SMP0084882, PW085900)

Organism: Caenorhabditis elegans
Category: Metabolite Pathway / Metabolic

Description:
Cardiolipin (CL) is an important component of the inner mitochondrial membrane where it constitutes about 20% of the total lipid composition. It is essential for the optimal function of numerous enzymes that are involved in mitochondrial energy metabolism (Wikipedia). Cardiolipin biosynthesis occurs mainly in the mitochondria, but there also exists an alternative synthesis route for CDP-diacylglycerol that takes place in the endoplasmic reticulum. This second route may supplement this pathway. All membrane-localized enzymes are coloured dark green in the image. First, dihydroxyacetone phosphate (or glycerone phosphate) from glycolysis is used by the cytosolic enzyme glycerol-3-phosphate dehydrogenase [NAD(+)] to synthesize sn-glycerol 3-phosphate. Second, the mitochondrial outer membrane enzyme glycerol-3-phosphate acyltransferase esterifies an acyl-group to the sn-1 position of sn-glycerol 3-phosphate to form 1-acyl-sn-glycerol 3-phosphate (lysophosphatidic acid or LPA). Third, the enzyme 1-acyl-sn-glycerol-3-phosphate acyltransferase converts LPA into phosphatidic acid (PA or 1,2-diacyl-sn-glycerol 3-phosphate) by esterifying an acyl-group to the sn-2 position of the glycerol backbone. PA is then transferred to the inner mitochondrial membrane to continue cardiolipin synthesis. Fourth, magnesium-dependent phosphatidate cytidylyltransferase catalyzes the conversion of PA into CDP-diacylglycerol. Fifth, CDP-diacylglycerol--glycerol-3-phosphate 3-phosphatidyltransferase synthesizes phosphatidylglycerophosphate (PGP). Sixth, phosphatidylglycerophosphatase and protein-tyrosine phosphatase dephosphorylates PGP to form phosphatidylglycerol (PG). Last, cardiolipin synthase catalyzes the synthesis of cardiolipin by transferring a phosphatidyl group from a second CDP-diacylglycerol to PG.

Reactions:
1. NADH + Dihydroxyacetone phosphate + Hydrogen Ion => NAD + Glycerol 3-phosphate; catalysed by Glycerol-3-phosphate dehydrogenase [NAD(+)], cytoplasmic (gpdh-2)
2. Oleoyl-CoA + Glycerol 3-phosphate => Coenzyme A + LPA(18:1(9Z)/0:0); catalysed by Probable glycerol-3-phosphate acyltransferase, mitochondrial (acl-6)
3. Linoleoyl-CoA + LPA(18:1(9Z)/0:0) => Coenzyme A + PA(18:1(9Z)/18:2(9Z,12Z)); catalysed by Putative 1-acyl-sn-glycerol-3-phosphate acyltransferase acl-1 (acl-1)
4. Transport: PA(18:1(9Z)/18:2(9Z,12Z)) [Mitochondrial Outer Membrane] => PA(18:1(9Z)/18:2(9Z,12Z)) [Mitochondrial Inner Membrane]
5. Cytidine triphosphate + PA(18:1(9Z)/18:2(9Z,12Z)) => CDP-DG(18:1(9Z)/18:2(9Z,12Z)) + Pyrophosphate; catalysed by Phosphatidate cytidylyltransferase (cdgs-1); EC 2.7.7.41
6. CDP-DG(18:1(9Z)/18:2(9Z,12Z)) + Glycerol 3-phosphate => Cytidine monophosphate + PGP(18:1(9Z)/18:2(9Z,12Z)); catalysed by CDP-diacylglycerol--glycerol-3-phosphate 3-phosphatidyltransferase (pgs-1); EC 2.7.8.5
7. Water + PGP(18:1(9Z)/18:2(9Z,12Z)) => PG(18:1(9Z)/18:2(9Z,12Z)) + Phosphate; catalysed by Uncharacterized protein (F13D11.3)
8. PG(18:1(9Z)/18:2(9Z,12Z)) + CDP-DG(18:3(6Z,9Z,12Z)/20:4(8Z,11Z,14Z,17Z)) => Cytidine monophosphate + CL(18:1(9Z)/18:2(9Z,12Z)/18:3(6Z,9Z,12Z)/20:4(8Z,11Z,14Z,17Z)); catalysed by Probable cardiolipin synthase (CMP-forming) (crls-1)

Linked pathways:
Glycolysis via Dihydroxyacetone phosphate

Proteins:
Probable glycerol-3-phosphate dehydrogenase 2 (gpdh-2, P34517); Probable cardiolipin synthase (CMP-forming) (crls-1, O01916); Uncharacterized protein (F13D11.3, Q19388); CDP-diacylglycerol--glycerol-3-phosphate 3-phosphatidyltransferase (pgs-1, Q9BL79); Phosphatidate cytidylyltransferase (cdgs-1, P53439); Putative 1-acyl-sn-glycerol-3-phosphate acyltransferase acl-1 (acl-1, Q93841); Probable glycerol-3-phosphate acyltransferase, mitochondrial (acl-6, Q22949)

Metabolites:
CDP-DG(18:1(9Z)/18:2(9Z,12Z)); CDP-DG(18:3(6Z,9Z,12Z)/20:4(8Z,11Z,14Z,17Z)); CL(18:1(9Z)/18:2(9Z,12Z)/18:3(6Z,9Z,12Z)/20:4(8Z,11Z,14Z,17Z)); Coenzyme A; Cytidine monophosphate; Cytidine triphosphate; Dihydroxyacetone phosphate; Glycerol 3-phosphate; Hydrogen Ion; LPA(18:1(9Z)/0:0); Linoleoyl-CoA; NAD; NADH; Oleoyl-CoA; PA(18:1(9Z)/18:2(9Z,12Z)); PG(18:1(9Z)/18:2(9Z,12Z)); PGP(18:1(9Z)/18:2(9Z,12Z)); Phosphate; Pyrophosphate; Water

References:
PMID 22409430, PMID 28978773, PMID 26121959, PMID 7906398, PMID 9851916, PMID 24449268